One subsystem of AGORA2 Helicobacter pylori UM045, a genome-scale metabolic model of Helicobacter pylori UM045, version 2.01: 126 reactions and 104 genes.
Reactions are grouped by the subsystem they have in other AGORA2 strains.

reaction | equation | compartment | EC | gene rule | PMID
Demand for ATP, Cytosolic | ATP + H2O → ADP + H+ + phosphate | cytoplasm | - | - | -
DNA replication | → DNA replication | cytoplasm | - | unknown gene and H268_RS0106905 and H268_RS0107185 and (H268_RS0108125 or WP_000482424.1) and (H268_RS0106440 or WP_024118415.1) and unknown genes and (H268_RS0100940 or WP_024117607.1) and unknown gene and H268_RS0104185 and H268_RS0101380 and unknown genes and (WP_024118045.1 or H268_RS0103875) and H268_RS0104570 and H268_RS0103880 and unknown genes and (H268_RS0103495 or WP_024117988.1) and unknown gene | -
Protein biosynthesis | → Protein biosynthesis | cytoplasm | - | H268_RS0106025 and H268_RS0106550 and H268_RS0103925 and H268_RS0104675 and H268_RS0100350 and H268_RS0102540 and H268_RS0106020 and H268_RS0107830 and H268_RS0107770 and H268_RS0105090 and H268_RS0101260 and H268_RS0105765 and H268_RS0107825 and H268_RS0103305 and unknown gene and H268_RS0101710 and unknown gene and H268_RS0107735 and H268_RS0105620 and H268_RS0107865 and H268_RS0108120 and H268_RS08500 and H268_RS0107860 and (WP_024118278.1 or H268_RS0105455) and H268_RS0107400 and H268_RS0101295 and H268_RS0106000 and H268_RS0105110 and H268_RS0105975 and H268_RS0106535 and H268_RS0107800 and H268_RS0107780 and H268_RS0102070 and H268_RS0106055 and H268_RS0107795 and H268_RS0105675 and H268_RS0107745 and H268_RS0100625 and H268_RS0105195 and H268_RS0105690 and H268_RS0106005 and H268_RS0107810 and H268_RS0107765 and H268_RS0107505 and H268_RS0101300 and H268_RS0107785 and H268_RS0107755 and H268_RS0107855 and H268_RS0101650 and H268_RS0104020 and H268_RS0103100 and H268_RS0106010 and H268_RS0102655 and H268_RS0106545 and H268_RS0108085 and H268_RS0104355 and H268_RS0107775 and H268_RS0101370 and H268_RS0107740 and (H268_RS0105080 or WP_024117609.1) and H268_RS0100665 and H268_RS0104265 and H268_RS0107875 and H268_RS0107815 and H268_RS0107820 and H268_RS0102545 and H268_RS0107850 and H268_RS0107790 and H268_RS0100265 and H268_RS0107750 and unknown gene and H268_RS0107760 and H268_RS0104260 and H268_RS0107805 and H268_RS0101800 and H268_RS0108130 and (H268_RS0103570 or WP_024118002.1) | -
RNA transcription | → RNA transcription | cytoplasm | - | H268_RS0105105 and unknown genes and H268_RS0104845 and H268_RS0106015 and unknown gene and (H268_RS0104495 or WP_024118133.1) and unknown gene and H268_RS0107870 and (WP_024117959.1 or H268_RS0103325) and H268_RS0106015 and H268_RS0106990 and (WP_024117664.1 or H268_RS0101320) | -
Boundary reactions, cytoplasm, leaves the system: 4-Hydroxy-benzyl alcohol; 5-deoxyribose; 5-Methylthio-D-ribose; S-Adenosyl-4-methylthio-2-oxobutanoate; Sodium; Biotin; 5-Deoxyadenosine; L-homocysteine.
Boundary reactions, cytoplasm, both ways: 4,5-dihydroxy-2,3-pentanedione; Produced biomass; Sulfur.
Boundary reactions, extracellular, both ways: 7-Aminoclonazepam; chenodeoxycholate; Acetate; Acetoacetate; Adenine; Adenosylcobalamin; 2-Oxoglutarate; L-alanine; L-alanyl-L-aspartate; L-alanyl-L-glutamine; L-alanyl-L-glutamate; L-alanylglycine; L-alanyl-L-histidine; L-alanyl-L-leucine; L-alanyl-L-threonine; 7-Amino Nitrozepam; L-arginine; L-asparagine; L-aspartate; Biotin; Butyrate; benzoate; Benzamide; calcium(2+); Cadmium; L-cysteinylglycine; Chloramphenicol; Cholate; Chloride; Carbon dioxide; Co2+; Cu2+; L-cysteine; Clonazepam; deoxycholic acid; glycochenodeoxycholate; Fe2+; Fe3+; Folate; Fumarate; D-Galactose; glycocholate; D-glucose; D-gluconate; L-glutamine; L-glutamate; Glycine; Glycyl-L-asparagine; Glycyl-L-aspartate; glycine betaine; Glycerol; Gly-Cys; Glycyl-L-glutamine; Glycyl-L-glutamate; Glycylleucine; Glycyl-L-methionine; Glycylphenylalanine; Glycylproline; Glycyl-L-tyrosine; proton; Water; Hydrogen sulfide; Hg2+; L-histidine; Hypoxanthine; L-isoleucine; potassium; L-lactate; L-leucine; L-malate; D-Methionine; L-methionine; L-methionyl-L-alanine; L-methionine-R-sulfoxide; L-Methionine Sulfoxide; magnesium; Mn2+; Menaquinone 8; Sodium; Nicotinamide; Nitrosochloramphenicol; Ammonium; nickel; Nitrite; Nitrazepam, Benzalin, Neozepam; O2; Lead; L-phenylalanine; Protoheme; hydrogenphosphate; Pimelate; (R)-Pantothenate; Diphosphate; L-proline; Putrescine; Pyridoxine; Pyruvate; Riboflavin; L-serine; sulfate; Spermidine; Succinate; Taurine; taurocholate; taurochenodeoxycholate; Taurodeoxycholic acid; Thiamin; Thymidine; Urea; L-valine; Zinc.

Genes: H268_RS0106905, H268_RS0107185, H268_RS0108125, WP_000482424.1, H268_RS0106440, WP_024118415.1, H268_RS0100940, WP_024117607.1, H268_RS0104185, H268_RS0101380, WP_024118045.1, H268_RS0103875, H268_RS0104570, H268_RS0103880, H268_RS0103495, WP_024117988.1, H268_RS0106025, H268_RS0106550, H268_RS0103925, H268_RS0104675, H268_RS0100350, H268_RS0102540, H268_RS0106020, H268_RS0107830, H268_RS0107770, H268_RS0105090, H268_RS0101260, H268_RS0105765, H268_RS0107825, H268_RS0103305, H268_RS0101710, H268_RS0107735, H268_RS0105620, H268_RS0107865, H268_RS0108120, H268_RS08500, H268_RS0107860, WP_024118278.1, H268_RS0105455, H268_RS0107400, H268_RS0101295, H268_RS0106000, H268_RS0105110, H268_RS0105975, H268_RS0106535, H268_RS0107800, H268_RS0107780, H268_RS0102070, H268_RS0106055, H268_RS0107795, H268_RS0105675, H268_RS0107745, H268_RS0100625, H268_RS0105195, H268_RS0105690, H268_RS0106005, H268_RS0107810, H268_RS0107765, H268_RS0107505, H268_RS0101300, H268_RS0107785, H268_RS0107755, H268_RS0107855, H268_RS0101650, H268_RS0104020, H268_RS0103100, H268_RS0106010, H268_RS0102655, H268_RS0106545, H268_RS0108085, H268_RS0104355, H268_RS0107775, H268_RS0101370, H268_RS0107740, H268_RS0105080, WP_024117609.1, H268_RS0100665, H268_RS0104265, H268_RS0107875, H268_RS0107815, H268_RS0107820, H268_RS0102545, H268_RS0107850, H268_RS0107790, H268_RS0100265, H268_RS0107750, H268_RS0107760, H268_RS0104260, H268_RS0107805, H268_RS0101800, H268_RS0108130, H268_RS0103570, WP_024118002.1, H268_RS0105105, H268_RS0104845, H268_RS0106015, H268_RS0104495, WP_024118133.1, H268_RS0107870, WP_024117959.1, H268_RS0103325, H268_RS0106990, WP_024117664.1, H268_RS0101320

Subsystem: Exchange/demand reaction